One subsystem of AGORA2 Escherichia coli P0299917 5, a genome-scale metabolic model of Escherichia coli P0299917 5, version 2.01: 13 reactions and 12 genes.

reaction | equation | compartment | EC | gene rule | PMID
adenylsuccinate lyase | N6-(1,2-Dicarboxyethyl)-AMP <=> AMP + Fumarate | cytosol | 4.3.2.2 | ECP02999175_RS19405 | -
adenylosuccinate lyase | (S)-2-[5-Amino-1-(5-phospho-D-ribosyl)imidazole-4-carboxamido]succinate <=> 5-Amino-1-(5-Phospho-D-ribosyl)imidazole-4-carboxamide + Fumarate | cytosol | 4.3.2.2 | ECP02999175_RS19405 | -
Phosphoribosylaminoimidazolecarboxamide Formyltransferase | 10-Formyltetrahydrofolate + 5-Amino-1-(5-Phospho-D-ribosyl)imidazole-4-carboxamide <=> 5-Formamido-1-(5-phospho-D-ribosyl)imidazole-4-carboxamide + 5,6,7,8-Tetrahydrofolate | cytosol | 2.1.2.3 | 1116051.3.4405_12.peg | -
IMP Cyclohydrolase | H2O + IMP <=> 5-Formamido-1-(5-phospho-D-ribosyl)imidazole-4-carboxamide | cytosol | 2.1.2.3, 3.5.4.10 | 1116051.3.4405_12.peg | -
Glutamine Phosphoribosyldiphosphate Amidotransferase | L-glutamine + H2O + 5-Phospho-alpha-D-ribose 1-diphosphate => L-glutamate + Diphosphate + 5-Phospho-beta-D-ribosylamine | cytosol | 2.4.2.14 | 1116051.3.2588.peg | -
phosphoribosylglycinamide synthetase | ATP + Glycine + 5-Phospho-beta-D-ribosylamine => ADP + N1-(5-Phospho-D-ribosyl)glycinamide + H+ + phosphate | cytosol | 6.3.4.13 | 1116051.3.4404.peg | -
phosphoribosylglycinamide formyltransferase, irreversible | 10-Formyltetrahydrofolate + N1-(5-Phospho-D-ribosyl)glycinamide => N2-Formyl-N1-(5-phospho-D-ribosyl)glycinamide + H+ + 5,6,7,8-Tetrahydrofolate | cytosol | 2.1.2.2 | 1116051.3.2117_4.peg or 1116051.3.2744_3.peg | -
Phosphoribosylformylglycinamidine Synthase | ATP + N2-Formyl-N1-(5-phospho-D-ribosyl)glycinamide + L-glutamine + H2O => ADP + 2-(Formamido)-N1-(5-phospho-D-ribosyl)acetamidine + L-glutamate + H+ + phosphate | cytosol | 6.3.5.3 | 1116051.3.2806_5_6.peg or 1116051.3.2806_5_6.peg | -
phosphoribosylaminoimidazole synthase | ATP + 2-(Formamido)-N1-(5-phospho-D-ribosyl)acetamidine => ADP + 5-amino-1-(5-phospho-D-ribosyl)imidazole + 2 H+ + phosphate | cytosol | 6.3.3.1 | 1116051.3.2743_8.peg | -
Phosphoribosylaminoimidazole carboxylase | 5-amino-1-(5-phospho-D-ribosyl)imidazole + ATP + Bicarbonate => 5-amino-1-(5-phospho-D-ribosyl)imidazole-4-carboxylate + ADP + H+ + phosphate | cytosol | 4.1.1.21 | 1116051.3.533_9.peg | -
phosphoribosylaminoimidazolesuccinocarboxamide synthase | 5-amino-1-(5-phospho-D-ribosyl)imidazole-4-carboxylate + L-aspartate + ATP => (S)-2-[5-Amino-1-(5-phospho-D-ribosyl)imidazole-4-carboxamido]succinate + ADP + H+ + phosphate | cytosol | 6.3.2.6 | 1116051.3.2716_10.peg | -
GAR transformylase-T | ATP + Formate + N1-(5-Phospho-D-ribosyl)glycinamide => ADP + N2-Formyl-N1-(5-phospho-D-ribosyl)glycinamide + H+ + phosphate | cytosol | 2.1.2.- | ECP02999175_RS15715 | -
Insosine Kinase | ATP + Inosine => ADP + H+ + IMP | cytosol | 2.7.1.73 | ECP02999175_RS23195 | -

Genes: ECP02999175_RS19405, 1116051.3.4405_12.peg, 1116051.3.533_9.peg, 1116051.3.2117_4.peg, 1116051.3.2744_3.peg, ECP02999175_RS15715, 1116051.3.2588.peg, ECP02999175_RS23195, 1116051.3.4404.peg, 1116051.3.2743_8.peg, 1116051.3.2716_10.peg, 1116051.3.2806_5_6.peg

Subsystem: Purine synthesis